Urea cycle in Bacillus cereus ISP3191
Subsystem of AGORA2 Bacillus cereus ISP3191, a genome-scale metabolic model of Bacillus cereus ISP3191, version 2.01. It holds 10 reactions and 22 genes.

reaction | equation | compartment | EC | gene rule | PMID
N-acetylglutamate synthase | Acetyl-CoA + L-glutamate → N-acetyl-L-glutamate(2-) + CoA + H+ | cytosol | 2.3.1.1 | 1053216.3.746_19_1.peg or 1053216.3.746_19_1.peg | -
Acetylornithine deacetylase, reversible | N(2)-acetyl-L-ornithine + H2O ⇌ Acetate + Ornithine | cytosol | 3.5.1.14, 3.5.1.16 | 1053216.3.4475_14.peg or 1053216.3.748_8.peg | -
Glycine Amidinotransferase, Cytosolic | L-arginine + Glycine ⇌ guanidinoacetic acid + Ornithine | cytosol | 2.1.4.1 | IGW_RS07910 or WP_000667676.1 or WP_000667661.1 or IGW_RS20970 | -
ornithine carbamoyltransferase | Carbamoyl phosphate + Ornithine ⇌ L-citrulline + H+ + phosphate | cytosol | 2.1.3.3 | 1053216.3.4424_21.peg or 1053216.3.749_21.peg | -
L Citrulline N5 carbamoyldihydrolase | L-citrulline + H2O + 2 H+ → CO2 + Ammonium + Ornithine | cytosol | - | IGW_RS05730 or WP_000337570.1 or WP_000285226.1 | -
Ornithine Decarboxylase | H+ + Ornithine → CO2 + Putrescine | cytosol | 4.1.1.17 | IGW_RS17145 or WP_000280661.1 | -
Spermidine Synthase | S-Adenosylmethioninamine + Putrescine → 5-Methylthioadenosine + H+ + Spermidine | cytosol | 2.5.1.16 | WP_000424696.1 or WP_001123979.1 or IGW_RS24805 or IGW_RS25655 | -
N-acetyl-g-glutamyl-phosphate reductase | 2-acetamido-5-oxopentanoate + NADP+ + phosphate ⇌ N-acetyl-L-gamma-glutamyl phosphate(3-) + H+ + NADPH | cytosol | 1.2.1.38 | 1053216.3.747.peg | -
Arginase | L-arginine + H2O → Ornithine + Urea | cytosol | 3.5.3.1 | IGW_RS23385 or WP_000711570.1 or WP_000054637.1 | -
L-Glutamate 5-Semialdehyde Dehydratase (Spontaneous) | L-Glutamate 5-semialdehyde → 1-Pyrroline-5-carboxylate + H2O + H+ | cytosol | - | - | -

Genes: 1053216.3.746_19_1.peg, 1053216.3.4475_14.peg, 1053216.3.748_8.peg, 1053216.3.747.peg, IGW_RS23385, WP_000711570.1, WP_000054637.1, IGW_RS05730, WP_000337570.1, WP_000285226.1, IGW_RS07910, WP_000667676.1, WP_000667661.1, IGW_RS20970, 1053216.3.4424_21.peg, 1053216.3.749_21.peg, IGW_RS17145, WP_000280661.1, WP_000424696.1, WP_001123979.1, IGW_RS24805, IGW_RS25655